One subsystem of Enterobacter-Hormaechei (paromita98/RECONSTRUCTION-OF-GENOME-SCALE-METABOLIC-MODEL), a genome-scale metabolic model of Enterobacter hormaechei: 3 reactions and 1 gene.

1. malonyl-CoA carboxy-lyase (acetyl-CoA-forming), EC 4.1.1.9
   H+ + Malonyl-CoA -> CO2 + Acetyl-CoA  (cytosol)
   Genes: NZ_CP035385_1_1712839_1714080
   KEGG R00233; MetaNetX MNXR101412

2. Methylmalonyl-CoA carboxy-lyase, EC 4.1.1.9
   Methylmalonyl-CoA -> CO2 + Propionyl-CoA  (cytosol)
   Genes: NZ_CP035385_1_1712839_1714080
   KEGG R05373; MetaNetX MNXR109524

3. methylmalonyl-CoA carboxy-lyase, EC 4.1.1.9
   H+ + L-methylmalonyl-CoA -> CO2 + Propionyl-CoA  (cytosol)
   Genes: NZ_CP035385_1_1712839_1714080

Subsystem: curacin A biosynthesis